One subsystem of Path2Models BMID000000142727, a genome-scale metabolic model of Streptococcus thermophilus JIM 8232: 3 reactions and 4 genes.
The model assigns no subsystems; reactions are grouped by the KEGG pathway of their KEGG reaction, so a group may be only a fragment of its pathway. Arrows are two-way because the pipeline did not curate directions.

1. D-alanine:D-alanine ligase (ADP-forming), EC 6.3.2.4
   H(+) + D-alanyl-D-alanine + ADP + phosphate ⇌ 2 D-alanine zwitterion + ATP  (intracellular)
   Genes: STH8232_1824
   KEGG R01150

2. alanine racemase, EC 5.1.1.1
   D-alanine zwitterion ⇌ L-alanine zwitterion  (intracellular)
   Genes: STH8232_1991
   KEGG R00401

3. D-Alanine:poly(ribitol phosphate) ligase (AMP-forming), EC 6.1.1.13
   H(+) + diphosphate(3-) + AMP + O-D-alanyl-poly(ribitol phosphate) ⇌ D-alanine zwitterion + poly(ribitol phosphate) + ATP  (intracellular)
   Genes: STH8232_0955 or STH8232_0957
   KEGG R02718

Genes: STH8232_1824, STH8232_1991, STH8232_0955, STH8232_0957

Subsystem: D-Alanine metabolism